Path2Models BMID000000141773: Butirosin and neomycin biosynthesis
Organism: Leifsonia xyli subsp. xyli (strain CTCB07)
3 reactions and 3 genes.
The model assigns no subsystems; reactions are grouped by the KEGG pathway of their KEGG reaction, so a group may be only a fragment of its pathway. Arrows are two-way because the pipeline did not curate directions.

1. ATP:D-glucose 6-phosphotransferase, EC 2.7.1.1, 2.7.1.2
   H(+) + beta-D-glucose 6-phosphate(2-) + ADP <-> ATP + D-glucopyranose  (intracellular)
   Genes: Lxx15430

2. FMNH2:NADP+ oxidoreductase, EC 1.5.1.-, 1.5.1.29, 1.5.1.38, 1.5.1.39
   2 H(+) + flavin mononucleotide + NADPH <-> FMNH2 + NADP(+)  (intracellular)
   Genes: Lxx03550 or Lxx23200

3. FMNH2:NAD+ oxidoreductase, EC 1.5.1.-, 1.5.1.29, 1.5.1.39, 1.5.1.41, 1.5.1.42
   2 H(+) + NADH(2-) + flavin mononucleotide <-> FMNH2 + NAD(+)  (intracellular)
   Genes: Lxx03550 or Lxx23200